Reactions with no subsystem in Lactobacillus psittaci DSM 15354 (part 1 of 2)
Subsystem of Lactobacillus psittaci DSM 15354 (Tjmoutinho/Lactobacillus), a genome-scale metabolic model of Lactobacillus psittaci DSM 15354. It holds 246 reactions and 162 genes.

1. isohexadecanoyl-lipoteichoic acid synthesis (n=24), linked, unsubstituted (rxn10297_c), EC 2.7.8.12
   24 CDPglycerol + Diglucosyl-1,2 diisohexadecanoylglycerol <=> 24 CMP + 24 H+ + Isohexadecanoyllipoteichoic acid (n=24), linked, unsubstituted  (cytosol)
   Genes: 1122152_._3_._peg_._1107

2. isohexadecanoyl-lipoteichoic acid synthesis (n=24), unlinked, D-alanine substituted (rxn10324_c)
   24 ATP + 24 D-Alanine + Isohexadecanoyllipoteichoic acid (n=24), linked, unsubstituted => 24 PPi + 24 AMP + 48 H+ + Isohexadecanoyllipoteichoic acid (n=24), linked, D-alanine substituted  (cytosol)
   Genes: 1122152_._3_._peg_._1068

3. isohexadecanoyl-lipoteichoic acid synthesis (n=24), linked, glucose substituted (rxn10306_c), EC 2.4.1.52
   24 UDP-glucose + Isohexadecanoyllipoteichoic acid (n=24), linked, unsubstituted <=> 24 UDP + Isohexadecanoyllipoteichoic acid (n=24), linked, glucose substituted  (cytosol)
   Genes: 1122152_._3_._peg_._1110

4. DNA replication (rxn13783_c)
   => DNA replication  (cytosol)
   Genes: 1122152_._3_._peg_._1017 and 1122152_._3_._peg_._1019 and 1122152_._3_._peg_._1020 and 1122152_._3_._peg_._1023 and 1122152_._3_._peg_._1024 and 1122152_._3_._peg_._1120 and 1122152_._3_._peg_._13 and 1122152_._3_._peg_._150 and 1122152_._3_._peg_._204 and 1122152_._3_._peg_._210 and 1122152_._3_._peg_._211 and 1122152_._3_._peg_._218 and 1122152_._3_._peg_._243 and 1122152_._3_._peg_._250 and 1122152_._3_._peg_._251 and 1122152_._3_._peg_._406 and 1122152_._3_._peg_._427 and 1122152_._3_._peg_._766 and 1122152_._3_._peg_._772

5. GramPositiveBiomass auto biomass (bio1)
   41.2914 ATP + 0.00793966 NAD + 0.00793966 NADP + 0.00793966 CoA + 0.00793966 FAD + 0.00793966 Pyridoxal phosphate + 0.00793966 S-Adenosyl-L-methionine + 0.261005 L-Glutamate + 0.00793966 Heme + 0.00793966 Mn2+ + 0.409331 Glycine + 0.00793966 Zn2+ + 0.267561 L-Alanine + 0.0424026 GTP + 0.323695 L-Lysine + 0.148326 L-Aspartate + 0.00793966 GSH + 0.00793966 Sulfate + 0.193398 L-Arginine + 0.0261242 CTP + 0.261005 L-Glutamine + 0.216753 L-Serine + 0.00793966 TPP + 0.00793966 Cu2+ + 0.113498 L-Methionine + 0.0282247 UTP + 0.00793966 Ca2+ + 0.0544956 L-Tryptophan + 0.176189 L-Phenylalanine + 41.257 H+ + 0.11104 L-Tyrosine + 0.056954 L-Cysteine + 0.00793966 Tetrahydrofolate + 0.00793966 Cl- + 0.34746 L-Leucine + 0.0172821 dATP + 0.00793966 Putrescine + 0.0819482 L-Histidine + 0.161028 L-Proline + 0.148326 L-Asparagine + 0.00793966 Co2+ + 0.307716 L-Valine + 0.186842 L-Threonine + 0.00793966 Calomide + 0.00793966 10-Formyltetrahydrofolate + 0.00793966 K+ + 0.00793966 Riboflavin + 0.00959522 dGTP + 0.00793966 Mg + 0.00793966 Spermidine + 0.270429 L-Isoleucine + 0.00793966 5-Methyltetrahydrofolate + 0.00959522 dCTP + 0.0172821 TTP + 0.00793966 Siroheme + 0.00180606 Bactoprenyl diphosphate + 0.00793966 Fe2+ + 0.00793966 fe3 + 0.00180606 tcam + 0.00793966 ACP + 0.00793966 2-Demethylmenaquinone 8 + 0.00793966 Menaquinone 8 + 0.00858713 phosphatidylethanolamine dioctadecanoyl + 0.00858713 Phosphatidylglycerol dioctadecanoyl + 0.00793966 Ubiquinone-8 + 0.00180606 Peptidoglycan polymer (n subunits) + 0.00180606 glycerol teichoic acid (n=45), linked, unsubstituted + 0.00180606 glycerol teichoic acid (n=45), linked, D-ala substituted + 0.00180606 glycerol teichoic acid (n=45), linked, glucose substituted + 0.00858713 Diisoheptadecanoylphosphatidylethanolamine + 0.00858713 Dianteisoheptadecanoylphosphatidylethanolamine + 0.00858713 Diisoheptadecanoylphosphatidylglycerol + 0.00858713 Dianteisoheptadecanoylphosphatidylglycerol + 0.00180606 Stearoyllipoteichoic acid (n=24), linked, unsubstituted + 0.00180606 Isoheptadecanoyllipoteichoic acid (n=24), linked, unsubstituted + 0.00180606 Anteisoheptadecanoyllipoteichoic acid (n=24), linked, unsubstituted + 0.00180606 Stearoyllipoteichoic acid (n=24), linked, glucose substituted + 0.00180606 Isoheptadecanoyllipoteichoic acid (n=24), linked, glucose substituted + 0.00180606 Anteisoheptadecanoyllipoteichoic acid (n=24), linked, glucose substituted + 0.00180606 Stearoyllipoteichoic acid (n=24), linked, N-acetyl-D-glucosamine + 0.00180606 Isoheptadecanoyllipoteichoic acid (n=24), linked, N-acetyl-D-glucosamine + 0.00180606 Anteisoheptadecanoyllipoteichoic acid (n=24), linked, N-acetyl-D-glucosamine + 0.00180606 Stearoyllipoteichoic acid (n=24), linked, D-alanine substituted + 0.00180606 Isoheptadecanoyllipoteichoic acid (n=24), linked, D-alanine substituted + 0.00180606 Anteisoheptadecanoyllipoteichoic acid (n=24), linked, D-alanine substituted + 0.00858713 Stearoylcardiolipin (B. subtilis) + 0.00858713 Isoheptadecanoylcardiolipin (B. subtilis) + 0.00858713 Anteisoheptadecanoylcardiolipin (B. subtilis) + Protein biosynthesis + DNA replication + RNA transcription => 45.354 H2O + 41.257 ADP + 41.2491 Phosphate + 0.184901 PPi + 0.00793966 Dimethylbenzimidazole + 0.00793966 Cobinamide + Biomass + 0.00793966 apo-ACP + 0.00722423 Peptidoglycan polymer (n-1 subunits)  (cytosol)

6. Peptidoglycan subunit synthesis (rxn10199_c)
   Undecaprenyl-diphospho-N-acetylmuramoyl--N-acetylglucosamine-L-ala-D-glu-meso-2-6-diaminopimeloyl-D-ala-D-ala + Peptidoglycan polymer (n-1 subunits) <=> Bactoprenyl diphosphate + Peptidoglycan polymer (n subunits)  (cytosol)
   Genes: 1122152_._3_._peg_._231 or 1122152_._3_._peg_._628

7. Teichoic acid (glucose substituted) export (rxn10195_c), EC 3.6.3.40
   Prenol-45n teichoic acid-glucose substituted + Peptidoglycan polymer (n-1 subunits) => H+ + Undecaprenylphosphate + glycerol teichoic acid (n=45), linked, glucose substituted  (cytosol)

8. Teichoic acid (D-alanine substituted) export (rxn10196_c), EC 3.6.3.40
   Prenol-45n teichoic acid-alanine substituted + Peptidoglycan polymer (n-1 subunits) => H+ + Undecaprenylphosphate + glycerol teichoic acid (n=45), linked, D-ala substituted  (cytosol)

9. Teichoic acid (unsubstituted) export (rxn10194_c), EC 3.6.3.40
   Prenol-45n teichoic acid + Peptidoglycan polymer (n-1 subunits) => H+ + Undecaprenylphosphate + glycerol teichoic acid (n=45), linked, unsubstituted  (cytosol)

10. aminopeptidase (rxn12637_c), EC 3.4.13.18
   H2O + gly-asp-L <=> Glycine + L-Aspartate  (cytosol)
   Genes: 1122152_._3_._peg_._567 or 1122152_._3_._peg_._440

11. Gly-Phe aminopeptidase (rxn12846_c), EC 3.4.11.2
   H2O + Gly-Phe <=> Glycine + L-Phenylalanine  (cytosol)
   Genes: 1122152_._3_._peg_._567 or 1122152_._3_._peg_._440

12. aminopeptidase (rxn12641_c), EC 3.4.13.18
   H2O + L-alanylglycine <=> Glycine + L-Alanine  (cytosol)
   Genes: 1122152_._3_._peg_._567 or 1122152_._3_._peg_._440

13. Gly-Try aminopeptidase (rxn12847_c), EC 3.4.11.2
   H2O + Gly-Tyr <=> Glycine + L-Tyrosine  (cytosol)
   Genes: 1122152_._3_._peg_._567 or 1122152_._3_._peg_._440

14. aminopeptidase (rxn12646_c), EC 3.4.13.18
   H2O + Gly-Gln <=> Glycine + L-Glutamine  (cytosol)
   Genes: 1122152_._3_._peg_._567 or 1122152_._3_._peg_._440

15. Gly-Cys aminopeptidase (rxn12844_c), EC 3.4.11.2
   H2O + Gly-Cys <=> Glycine + L-Cysteine  (cytosol)
   Genes: 1122152_._3_._peg_._567 or 1122152_._3_._peg_._440

16. methionyl aminopeptidase (rxn12634_c)
   H2O + gly-glu-L <=> L-Glutamate + Glycine  (cytosol)
   Genes: 1122152_._3_._peg_._567 or 1122152_._3_._peg_._440

17. 10-Formyltetrahydrofolate:L-glutamate ligase (ADP-forming) (rxn01210_c), EC 6.3.2.12, 6.3.2.17
   ATP + L-Glutamate + 10-Formyltetrahydrofolate => ADP + Phosphate + H+ + 10-Formyl-THF-L-glutamate  (cytosol)
   Genes: 1122152_._3_._peg_._105 and 1122152_._3_._peg_._105

18. methionyl aminopeptidase (rxn12640_c)
   H2O + ala-L-glu-L <=> L-Glutamate + L-Alanine  (cytosol)
   Genes: 1122152_._3_._peg_._567 or 1122152_._3_._peg_._440

19. 4-Hydroxy-L-glutamate:2-oxoglutarate aminotransferase (rxn02339_c), EC 2.6.1.23
   2-Oxoglutarate + 4-Hydroxy-L-glutamate <=> L-Glutamate + 4-Hydroxy-2-oxoglutarate  (cytosol)
   Genes: 1122152_._3_._peg_._1132 or 1122152_._3_._peg_._241

20. ATP:L-glutamate 1-phosphotransferase (rxn00181_c), EC 2.7.2.13
   ATP + L-Glutamate + H+ <=> ADP + L-Glutamyl 1-phosphate  (cytosol)
   Genes: 1122152_._3_._peg_._500

21. methionyl aminopeptidase (rxn12644_c)
   H2O + ala-L-Thr-L <=> L-Alanine + L-Threonine  (cytosol)
   Genes: 1122152_._3_._peg_._567 or 1122152_._3_._peg_._440

22. aminopeptidase (rxn12639_c), EC 3.4.13.18
   H2O + Ala-Gln <=> L-Alanine + L-Glutamine  (cytosol)
   Genes: 1122152_._3_._peg_._567 or 1122152_._3_._peg_._440

23. aminopeptidase (rxn12633_c), EC 3.4.13.18
   H2O + ala-L-asp-L <=> L-Alanine + L-Aspartate  (cytosol)
   Genes: 1122152_._3_._peg_._567 or 1122152_._3_._peg_._440

24. aminopeptidase (rxn12642_c), EC 3.4.13.18
   H2O + Ala-His <=> L-Alanine + L-Histidine  (cytosol)
   Genes: 1122152_._3_._peg_._567 or 1122152_._3_._peg_._440

25. methionyl aminopeptidase (rxn12636_c)
   H2O + H+ + met-L-ala-L <=> L-Alanine + L-Methionine  (cytosol)
   Genes: 1122152_._3_._peg_._567 or 1122152_._3_._peg_._440

26. aminopeptidase (rxn12635_c), EC 3.4.13.18
   H2O + Gly-Met <=> Glycine + L-Methionine  (cytosol)
   Genes: 1122152_._3_._peg_._567 or 1122152_._3_._peg_._440

27. Gly-Leu aminopeptidase (rxn12845_c), EC 3.4.11.2
   H2O + Gly-Leu <=> Glycine + L-Leucine  (cytosol)
   Genes: 1122152_._3_._peg_._567 or 1122152_._3_._peg_._440

28. Glycodeoxycholate amidohydrolase (rxn03094_c), EC 3.5.1.24
   H2O + Glycodeoxycholate <=> Glycine + Deoxycholate  (cytosol)
   Genes: 1122152_._3_._peg_._1119

29. methionyl aminopeptidase (rxn12645_c)
   H2O + gly-asn-L <=> Glycine + L-Asparagine  (cytosol)
   Genes: 1122152_._3_._peg_._567 or 1122152_._3_._peg_._440

30. Taurodeoxycholate amidohydrolase (rxn03095_c), EC 3.5.1.24
   H2O + Taurodeoxycholate <=> Taurine + Deoxycholate  (cytosol)
   Genes: 1122152_._3_._peg_._1119

31. thiazole phosphate synthesis (rxn09310_c)
   ATP + L-Tyrosine + L-Cysteine + 1-deoxy-D-xylulose5-phosphate => H2O + CO2 + PPi + AMP + L-Alanine + 2 H+ + 4-Methyl-5--2-phosphoethyl-thiazole + 4-Hydroxy-benzylalcohol  (cytosol)
   Genes: 1122152_._3_._peg_._132

32. ATP:D-ribose-5-phosphate 1-phosphotransferase (rxn00771_c), EC 2.7.1.18
   ATP + H+ + ribose-5-phosphate <=> ADP + Ribose 1,5-bisphosphate  (cytosol)
   Genes: 1122152_._3_._peg_._78

33. isohexadecanoyl-phosphatidate cytidylyltransferase (rxn10225_c), EC 2.7.7.41
   CTP + 1,2-diisohexadecanoyl-sn-glycerol 3-phosphate <=> PPi + H+ + CDP-1,2-diisohexadecanoylglycerol  (cytosol)
   Genes: 1122152_._3_._peg_._378

34. isohexadecanoyl-CDPdiacylglycerol:sn-glycerol-3-phosphate 3-phosphatidyltransferase (rxn10264_c), EC 2.7.8.5
   Glycerol-3-phosphate + CDP-1,2-diisohexadecanoylglycerol <=> CMP + Diisohexadecanoylphosphatidylglycerophosphate  (cytosol)
   Genes: 1122152_._3_._peg_._528

35. rxn03463 (rxn03463_c), EC 2.4.99.8
   CMP-N-acetylneuraminate + GT1a <=> CMP + H+ + GQ1  (cytosol)
   Genes: 1122152_._3_._peg_._433

36. Acylneuraminyl hydrolase (rxn03465_c), EC 3.2.1.18
   Neu5Ac + GT1b <=> H2O + GQ1  (cytosol)
   Genes: 1122152_._3_._peg_._756 or 1122152_._3_._peg_._759

37. ATP:nucleoside-phosphate phosphotransferase (rxn05814_c), EC 2.7.4.4
   ATP + Nucleoside phosphate <=> ADP + NDP  (cytosol)
   Genes: 1122152_._3_._peg_._429

38. CDP-diacylglycerol synthetase (n-C14:1) (rxn08308_c), EC 2.7.7.41
   CTP + 1,2-ditetradec-7-enoyl-sn-glycerol 3-phosphate <=> PPi + H+ + CDP-1,2-ditetradec-7-enoylglycerol  (cytosol)
   Genes: 1122152_._3_._peg_._378

39. Phosphatidylglycerol synthase (n-C14:1) (rxn09110_c), EC 2.7.8.5
   Glycerol-3-phosphate + CDP-1,2-ditetradec-7-enoylglycerol <=> CMP + Phosphatidylglycerophosphate ditetradec-7-enoyl  (cytosol)
   Genes: 1122152_._3_._peg_._528

40. Glycerophosphodiester phosphodiesterase (Glycerophosphoglycerol) (rxn08669_c), EC 3.1.4.46
   H2O + Glycerophosphoglycerol <=> H+ + Glycerol-3-phosphate + Glycerol  (cytosol)
   Genes: 1122152_._3_._peg_._832

41. isopentadecanoyl-CDPdiacylglycerol:sn-glycerol-3-phosphate 3-phosphatidyltransferase (rxn10262_c), EC 2.7.8.5
   Glycerol-3-phosphate + CDP-1,2-diisopentadecanoylglycerol <=> CMP + Diisopentadecanoylphosphatidylglycerophosphate  (cytosol)
   Genes: 1122152_._3_._peg_._528

42. anteisopentadecanoyl-CDPdiacylglycerol:sn-glycerol-3-phosphate 3-phosphatidyltransferase (rxn10263_c), EC 2.7.8.5
   Glycerol-3-phosphate + CDP-1,2-dianteisopentadecanoylglycerol <=> CMP + Dianteisopentadecanoylphosphatidylglycerophosphate  (cytosol)
   Genes: 1122152_._3_._peg_._528

43. Phosphatidylglycerol synthase (n-C16:0) (rxn09111_c), EC 2.7.8.5
   Glycerol-3-phosphate + CDP-1,2-dihexadecanoylglycerol <=> CMP + Phosphatidylglycerophosphate dihexadecanoyl  (cytosol)
   Genes: 1122152_._3_._peg_._528

44. Phosphatidylglycerol synthase (n-C18:1) (rxn09114_c), EC 2.7.8.5
   Glycerol-3-phosphate + CDP-1,2-dioctadec-11-enoylglycerol <=> CMP + Phosphatidylglycerophosphate dioctadec-11-enoyl  (cytosol)
   Genes: 1122152_._3_._peg_._528

45. Phosphatidylglycerol synthase (n-C18:0) (rxn09113_c), EC 2.7.8.5
   Glycerol-3-phosphate + CDP-1,2-dioctadecanoylglycerol <=> CMP + Phosphatidylglycerophosphate dioctadecanoyl  (cytosol)
   Genes: 1122152_._3_._peg_._528

46. anteisoheptadecanoyl-CDPdiacylglycerol:sn-glycerol-3-phosphate 3-phosphatidyltransferase (rxn10260_c), EC 2.7.8.5
   Glycerol-3-phosphate + CDP-1,2-dianteisoheptadecanoylglycerol <=> CMP + Dianteisoheptadecanoylphosphatidylglycerophosphate  (cytosol)
   Genes: 1122152_._3_._peg_._528

47. anteisoheptadecanoyl-Phosphatidylglycerophosphate phosphohydrolase (rxn10266_c), EC 3.1.3.27
   H2O + Dianteisoheptadecanoylphosphatidylglycerophosphate => Phosphate + H+ + Dianteisoheptadecanoylphosphatidylglycerol  (cytosol)

48. anteisoheptadecanoyl-cardiolipin synthase (rxn10338_c)
   2 Dianteisoheptadecanoylphosphatidylglycerol => Glycerol + Anteisoheptadecanoylcardiolipin (B. subtilis)  (cytosol)

49. Phosphatidylglycerol synthase (n-C14:0) (rxn09109_c), EC 2.7.8.5
   Glycerol-3-phosphate + CDP-1,2-ditetradecanoylglycerol <=> CMP + Phosphatidylglycerophosphate ditetradecanoyl  (cytosol)
   Genes: 1122152_._3_._peg_._528

50. isoheptadecanoyl-CDPdiacylglycerol:sn-glycerol-3-phosphate 3-phosphatidyltransferase (rxn10259_c), EC 2.7.8.5
   Glycerol-3-phosphate + CDP-1,2-diisoheptadecanoylglycerol <=> CMP + Diisoheptadecanoylphosphatidylglycerophosphate  (cytosol)
   Genes: 1122152_._3_._peg_._528

51. isoheptadecanoyl-Phosphatidylglycerophosphate phosphohydrolase (rxn10265_c), EC 3.1.3.27
   H2O + Diisoheptadecanoylphosphatidylglycerophosphate => Phosphate + H+ + Diisoheptadecanoylphosphatidylglycerol  (cytosol)

52. isoheptadecanoyl-cardiolipin synthase (rxn10337_c)
   2 Diisoheptadecanoylphosphatidylglycerol => Glycerol + Isoheptadecanoylcardiolipin (B. subtilis)  (cytosol)

53. isotetradecanoyl-CDPdiacylglycerol:sn-glycerol-3-phosphate 3-phosphatidyltransferase (rxn10261_c), EC 2.7.8.5
   Glycerol-3-phosphate + CDP-1,2-diisotetradecanoylglycerol <=> CMP + Diisotetradecanoylphosphatidylglycerophosphate  (cytosol)
   Genes: 1122152_._3_._peg_._528

54. Phosphatidylglycerol synthase (n-C12:0) (rxn09108_c), EC 2.7.8.5
   Glycerol-3-phosphate + CDP-1,2-didodecanoylglycerol <=> CMP + Phosphatidylglycerophosphate didodecanoyl  (cytosol)
   Genes: 1122152_._3_._peg_._528

55. Phosphatidylglycerol synthase (n-C16:1) (rxn09112_c), EC 2.7.8.5
   Glycerol-3-phosphate + CDP-1,2-dihexadec-9-enoylglycerol <=> CMP + Phosphatidylglycerophosphate dihexadec-9-enoyl  (cytosol)
   Genes: 1122152_._3_._peg_._528

56. Lysophospholipase L2 (2-acylglycerophosphotidate, n-C18:0) (rxn08822_c), EC 3.1.1.5
   2 H+ + Glycerol-3-phosphate + ocdca => H2O + 2-octadecanoyl-sn-glycerol 3-phosphate  (cytosol)

57. Phospholipase A1 (phosphatidate, n-C18:0) (periplasm) (rxn09128_c), EC 3.1.1.32
   H+ + ocdca + 2-octadecanoyl-sn-glycerol 3-phosphate => H2O + 1,2-dioctadecanoyl-sn-glycerol 3-phosphate  (cytosol)

58. CDP-diacylglycerol synthetase (n-C18:0) (rxn08311_c), EC 2.7.7.41
   CTP + 1,2-dioctadecanoyl-sn-glycerol 3-phosphate <=> PPi + H+ + CDP-1,2-dioctadecanoylglycerol  (cytosol)
   Genes: 1122152_._3_._peg_._378

59. diacylglycerol kinase (n-C18:0) (rxn08299_c), EC 2.7.1.107
   ADP + 1,2-dioctadecanoyl-sn-glycerol 3-phosphate => ATP + 1,2-Diacyl-sn-glycerol dioctadecanoyl  (cytosol)

60. stearoyl-UDP-glucosyltransferase (monoglucosyl) (rxn10282_c)
   UDP-glucose + 1,2-Diacyl-sn-glycerol dioctadecanoyl => UDP + Monoglucosyl-1,2 distearoylglycerol  (cytosol)

61. stearoyl-UDP-glucosyltransferase (diglucosyl) (rxn10273_c)
   UDP-glucose + Monoglucosyl-1,2 distearoylglycerol => UDP + Diglucosyl-1,2 distearoylglycerol  (cytosol)

62. stearoyl-lipoteichoic acid synthesis (n=24), linked, unsubstituted (rxn10291_c), EC 2.7.8.12
   24 CDPglycerol + Diglucosyl-1,2 distearoylglycerol <=> 24 CMP + 24 H+ + Stearoyllipoteichoic acid (n=24), linked, unsubstituted  (cytosol)
   Genes: 1122152_._3_._peg_._1107

63. stearoyl-lipoteichoic acid synthesis (n=24), linked, glucose substituted (rxn10300_c), EC 2.4.1.52
   24 UDP-glucose + Stearoyllipoteichoic acid (n=24), linked, unsubstituted <=> 24 UDP + Stearoyllipoteichoic acid (n=24), linked, glucose substituted  (cytosol)
   Genes: 1122152_._3_._peg_._1110

64. stearoyl-lipoteichoic acid synthesis (n=24), unlinked, D-alanine substituted (rxn10318_c)
   24 ATP + 24 D-Alanine + Stearoyllipoteichoic acid (n=24), linked, unsubstituted => 24 PPi + 24 AMP + 48 H+ + Stearoyllipoteichoic acid (n=24), linked, D-alanine substituted  (cytosol)
   Genes: 1122152_._3_._peg_._1068

65. stearoyl-lipoteichoic acid synthesis (n=24), linked, N-acetylglucosamine substituted (rxn10309_c), EC 2.7.8.-
   24 UDP-N-acetylglucosamine + Stearoyllipoteichoic acid (n=24), linked, unsubstituted => 24 UDP + Stearoyllipoteichoic acid (n=24), linked, N-acetyl-D-glucosamine  (cytosol)

66. anteisoheptadecanoyl-glycerol-3-phosphate O-acyltransferase (rxn10206_c), EC 2.3.1.15
   Glycerol-3-phosphate + fa12coa => CoA + 1-anteisoheptadecanoyl-sn-glycerol 3-phosphate  (cytosol)

67. anteisoheptadecanoyl-1-acylglycerol-3-phosphate O-acyltransferase (rxn10215_c), EC 2.3.1.51
   fa12coa + 1-anteisoheptadecanoyl-sn-glycerol 3-phosphate => CoA + H+ + 1,2-dianteisoheptadecanoyl-sn-glycerol 3-phosphate  (cytosol)

68. anteisoheptadecanoyl-phosphatidate cytidylyltransferase (rxn10221_c), EC 2.7.7.41
   CTP + 1,2-dianteisoheptadecanoyl-sn-glycerol 3-phosphate <=> PPi + H+ + CDP-1,2-dianteisoheptadecanoylglycerol  (cytosol)
   Genes: 1122152_._3_._peg_._378

69. anteisoheptadecanoyl-CDPdiacylglycerol-serine O-phosphatidyltransferase (rxn10227_c), EC 2.7.8.8
   L-Serine + CDP-1,2-dianteisoheptadecanoylglycerol => CMP + 2 H+ + Dianteisoheptadecanoylphosphatidylserine  (cytosol)

70. anteisoheptadecanoyl-phosphatidylserine decarboxylase (rxn10233_c), EC 4.1.1.65
   2 H+ + Dianteisoheptadecanoylphosphatidylserine => CO2 + Dianteisoheptadecanoylphosphatidylethanolamine  (cytosol)

71. anteisoheptadecanoyl-Diacylglycerol kinase (rxn10254_c), EC 2.7.1.107
   ADP + 1,2-dianteisoheptadecanoyl-sn-glycerol 3-phosphate => ATP + 1,2-Dianteisoheptadecanoyl-sn-glycerol  (cytosol)

72. anteisoheptadecanoyl-UDP-glucosyltransferase (monoglucosyl) (rxn10284_c)
   UDP-glucose + 1,2-Dianteisoheptadecanoyl-sn-glycerol => UDP + Monoglucosyl-1,2 dianteisoheptadecanoylglycerol  (cytosol)

73. anteisoheptadecanoyl-UDP-glucosyltransferase (diglucosyl) (rxn10275_c)
   UDP-glucose + Monoglucosyl-1,2 dianteisoheptadecanoylglycerol => UDP + Diglucosyl-1,2 dianteisoheptadecanoylglycerol  (cytosol)

74. anteisoheptadecanoyl-lipoteichoic acid synthesis (n=24), linked, unsubstituted (rxn10293_c), EC 2.7.8.12
   24 CDPglycerol + Diglucosyl-1,2 dianteisoheptadecanoylglycerol <=> 24 CMP + 24 H+ + Anteisoheptadecanoyllipoteichoic acid (n=24), linked, unsubstituted  (cytosol)
   Genes: 1122152_._3_._peg_._1107

75. anteisoheptadecanoyl-lipoteichoic acid synthesis (n=24), linked, glucose substituted (rxn10302_c), EC 2.4.1.52
   24 UDP-glucose + Anteisoheptadecanoyllipoteichoic acid (n=24), linked, unsubstituted <=> 24 UDP + Anteisoheptadecanoyllipoteichoic acid (n=24), linked, glucose substituted  (cytosol)
   Genes: 1122152_._3_._peg_._1110

76. anteisoheptadecanoyl-lipoteichoic acid synthesis (n=24), unlinked, D-alanine substituted (rxn10320_c)
   24 ATP + 24 D-Alanine + Anteisoheptadecanoyllipoteichoic acid (n=24), linked, unsubstituted => 24 PPi + 24 AMP + 48 H+ + Anteisoheptadecanoyllipoteichoic acid (n=24), linked, D-alanine substituted  (cytosol)
   Genes: 1122152_._3_._peg_._1068

77. anteisoheptadecanoyl-lipoteichoic acid synthesis (n=24), linked, N-acetylglucosamine substituted (rxn10311_c), EC 2.7.8.-
   24 UDP-N-acetylglucosamine + Anteisoheptadecanoyllipoteichoic acid (n=24), linked, unsubstituted => 24 UDP + Anteisoheptadecanoyllipoteichoic acid (n=24), linked, N-acetyl-D-glucosamine  (cytosol)

78. isoheptadecanoyl-glycerol-3-phosphate O-acyltransferase (rxn10205_c), EC 2.3.1.15
   Glycerol-3-phosphate + fa11coa => CoA + 1-isoheptadecanoyl-sn-glycerol 3-phosphate  (cytosol)

79. isoheptadecanoyl-1-acylglycerol-3-phosphate O-acyltransferase (rxn10214_c), EC 2.3.1.51
   fa11coa + 1-isoheptadecanoyl-sn-glycerol 3-phosphate => CoA + H+ + 1,2-diisoheptadecanoyl-sn-glycerol 3-phosphate  (cytosol)

80. isoheptadecanoyl-phosphatidate cytidylyltransferase (rxn10220_c), EC 2.7.7.41
   CTP + 1,2-diisoheptadecanoyl-sn-glycerol 3-phosphate <=> PPi + H+ + CDP-1,2-diisoheptadecanoylglycerol  (cytosol)
   Genes: 1122152_._3_._peg_._378

81. isoheptadecanoyl-CDPdiacylglycerol-serine O-phosphatidyltransferase (rxn10226_c), EC 2.7.8.8
   L-Serine + CDP-1,2-diisoheptadecanoylglycerol => CMP + 2 H+ + Diisoheptadecanoylphosphatidylserine  (cytosol)

82. isoheptadecanoyl-phosphatidylserine decarboxylase (rxn10232_c), EC 4.1.1.65
   2 H+ + Diisoheptadecanoylphosphatidylserine => CO2 + Diisoheptadecanoylphosphatidylethanolamine  (cytosol)

83. isoheptadecanoyl-Diacylglycerol kinase (rxn10253_c), EC 2.7.1.107
   ADP + 1,2-diisoheptadecanoyl-sn-glycerol 3-phosphate => ATP + 1,2-Diisoheptadecanoyl-sn-glycerol  (cytosol)

84. isoheptadecanoyl-UDP-glucosyltransferase (monoglucosyl) (rxn10283_c)
   UDP-glucose + 1,2-Diisoheptadecanoyl-sn-glycerol => UDP + Monoglucosyl-1,2 diisoheptadecanoylglycerol  (cytosol)

85. isoheptadecanoyl-UDP-glucosyltransferase (diglucosyl) (rxn10274_c)
   UDP-glucose + Monoglucosyl-1,2 diisoheptadecanoylglycerol => UDP + Diglucosyl-1,2 diisoheptadecanoylglycerol  (cytosol)

86. isoheptadecanoyl-lipoteichoic acid synthesis (n=24), linked, unsubstituted (rxn10292_c), EC 2.7.8.12
   24 CDPglycerol + Diglucosyl-1,2 diisoheptadecanoylglycerol <=> 24 CMP + 24 H+ + Isoheptadecanoyllipoteichoic acid (n=24), linked, unsubstituted  (cytosol)
   Genes: 1122152_._3_._peg_._1107

87. isoheptadecanoyl-lipoteichoic acid synthesis (n=24), linked, glucose substituted (rxn10301_c), EC 2.4.1.52
   24 UDP-glucose + Isoheptadecanoyllipoteichoic acid (n=24), linked, unsubstituted <=> 24 UDP + Isoheptadecanoyllipoteichoic acid (n=24), linked, glucose substituted  (cytosol)
   Genes: 1122152_._3_._peg_._1110

88. isoheptadecanoyl-lipoteichoic acid synthesis (n=24), unlinked, D-alanine substituted (rxn10319_c)
   24 ATP + 24 D-Alanine + Isoheptadecanoyllipoteichoic acid (n=24), linked, unsubstituted => 24 PPi + 24 AMP + 48 H+ + Isoheptadecanoyllipoteichoic acid (n=24), linked, D-alanine substituted  (cytosol)
   Genes: 1122152_._3_._peg_._1068

89. isoheptadecanoyl-lipoteichoic acid synthesis (n=24), linked, N-acetylglucosamine substituted (rxn10310_c), EC 2.7.8.-
   24 UDP-N-acetylglucosamine + Isoheptadecanoyllipoteichoic acid (n=24), linked, unsubstituted => 24 UDP + Isoheptadecanoyllipoteichoic acid (n=24), linked, N-acetyl-D-glucosamine  (cytosol)

90. NADH dehydrogenase (menaquinone-8 & 0 protons) (rxn08971_c), EC 1.6.5.3
   NADH + H+ + Menaquinone 8 => NAD + Menaquinol 8  (cytosol)
   Genes: 1122152_._3_._peg_._165 or 1122152_._3_._peg_._642

91. quinone reductase (rxn08976_c), EC 1.6.5.2, 1.6.5.3
   NADH + H+ + 2-Demethylmenaquinone 8 => NAD + 2-Demethylmenaquinol 8  (cytosol)
   Genes: 1122152_._3_._peg_._165 or 1122152_._3_._peg_._642

92. ATP:sedoheptulose 1-phosphotransferase (rxn02703_c), EC 2.7.1.3
   ATP + Volemulose <=> ADP + Sedoheptulose 1-phosphate  (cytosol)
   Genes: 1122152_._3_._peg_._980

93. reduced-riboflavin:NAD+ oxidoreductase (rxn08521_c), EC 1.5.1.30, 1.5.1.41
   NADH + 2 H+ + Riboflavin <=> NAD + Reduced riboflavin  (cytosol)
   Genes: 1122152_._3_._peg_._436

94. NAD kinase (dTTP) (rxn10060_c), EC 2.7.1.23
   NAD + TTP <=> NADP + H+ + dTDP  (cytosol)
   Genes: 1122152_._3_._peg_._542

95. methionyl aminopeptidase (rxn12638_c)
   H2O + gly-pro-L => Glycine + L-Proline  (cytosol)
   Genes: 1122152_._3_._peg_._567 or 1122152_._3_._peg_._440

96. (S)-2-methylbutanoyl-CoA:oxygen 2,3-oxidoreductase (rxn02268_c), EC 1.3.99.2
   O2 + 2 2-Methylbutyryl-CoA <=> 2 H2O + 2 Tiglyl-CoA  (cytosol)
   Genes: 1122152_._3_._peg_._1283

97. isotetradecanoyl-phosphatidate cytidylyltransferase (rxn10222_c), EC 2.7.7.41
   CTP + 1,2-diisotetradecanoyl-sn-glycerol 3-phosphate <=> PPi + H+ + CDP-1,2-diisotetradecanoylglycerol  (cytosol)
   Genes: 1122152_._3_._peg_._378

98. lactate oxidation (rxn08792_c), EC 1.1.2.3
   L-Lactate + Ubiquinone-8 => Pyruvate + Ubiquinol-8  (cytosol)
   Genes: 1122152_._3_._peg_._1103 or 1122152_._3_._peg_._326

99. Biuret amidohydrolase (rxn03848_c), EC 3.5.1.84
   H2O + H+ + Biuret <=> CO2 + NH3 + Urea  (cytosol)
   Genes: 1122152_._3_._peg_._141 or 1122152_._3_._peg_._636

100. Undecaprenyl-diphospho-N-acetylmuramoyl-(N-acetylglucosamine)- (rxn03406_c), EC 6.3.1.2
   ATP + NH3 + Undecaprenyl-diphospho-N-acetylmuramoyl-(N-acetylglucosamine)-L-alanyl-D-glutamyl-L-lysyl-D-alanyl-D-alanine => ADP + Phosphate + H+ + Undecaprenyl-diphospho-N-acetylmuramoyl-(N-acetylglucosamine)-L-alanyl-D-glutaminyl-L-lysyl-D-alanyl-D-alanine  (cytosol)
   Genes: 1122152_._3_._peg_._59

101. guanylate kinase (GMP:dATP) (rxn09562_c)
   H+ + dATP + GMP <=> GDP + dADP  (cytosol)
   Genes: 1122152_._3_._peg_._429

102. rxn03282 (rxn03282_c), EC 1.1.1.1
   NAD + 5beta-Cholestane-3alpha,7alpha,26-triol <=> NADH + H+ + 3alpha,7alpha-Dihydroxy-5beta-cholestan-26-al  (cytosol)
   Genes: 1122152_._3_._peg_._19 or 1122152_._3_._peg_._240

103. acyl-CoA dehydrogenase (octanoyl-CoA) (rxn10011_c)
   NADH + H+ + (2E)-Octenoyl-CoA => NAD + Octanoyl-CoA  (cytosol)
   Genes: 1122152_._3_._peg_._1283

104. Isomaltose 6-alpha-D-glucanohydrolase (rxn01259_c), EC 3.2.1.10
   H2O + Brachiose => 2 D-Glucose  (cytosol)
   Genes: 1122152_._3_._peg_._1233

105. Maltodextrin glucosidase (maltopentaose) (rxn08934_c)
   H2O + Maltopentaose <=> D-Glucose + Maltotetraose  (cytosol)
   Genes: 1122152_._3_._peg_._1233

106. Maltodextrin glucosidase (maltohexaose) (rxn08935_c)
   H2O + Maltohexaose <=> D-Glucose + Maltopentaose  (cytosol)
   Genes: 1122152_._3_._peg_._1233

107. Maltodextrin glucosidase (maltotetraose) (rxn08933_c)
   H2O + Maltotetraose <=> D-Glucose + Amylotriose  (cytosol)
   Genes: 1122152_._3_._peg_._1233

108. D-glucose aldose-ketose-isomerase (rxn00223_c), EC 5.3.1.5
   D-Glucose <=> D-Fructose  (cytosol)
   Genes: 1122152_._3_._peg_._73

109. ATP:D-fructose 6-phosphotransferase (rxn00547_c), EC 2.7.1.1, 2.7.1.4
   ATP + D-Fructose <=> ADP + H+ + D-fructose-6-phosphate  (cytosol)
   Genes: 1122152_._3_._peg_._903

110. ITP:D-fructose-6-phosphate 1-phosphotransferase (rxn00557_c), EC 2.7.1.11
   ITP + D-fructose-6-phosphate <=> H+ + IDP + D-fructose-1,6-bisphosphate  (cytosol)
   Genes: 1122152_._3_._peg_._1043 or 1122152_._3_._peg_._1044

111. UTP:D-fructose-6-phosphate 1-phosphotransferase (rxn00556_c), EC 2.7.1.11
   UTP + D-fructose-6-phosphate <=> UDP + H+ + D-fructose-1,6-bisphosphate  (cytosol)
   Genes: 1122152_._3_._peg_._1043 or 1122152_._3_._peg_._1044

112. ADP:D-fructose-6-phosphate 1-phosphotransferase (rxn04043_c), EC 2.7.1.146
   ADP + D-fructose-6-phosphate <=> AMP + 2 H+ + D-fructose-1,6-bisphosphate  (cytosol)
   Genes: 1122152_._3_._peg_._586

113. CTP:D-fructose-6-phosphate 1-phosphotransferase (rxn00554_c), EC 2.7.1.11
   CTP + D-fructose-6-phosphate <=> H+ + CDP + D-fructose-1,6-bisphosphate  (cytosol)
   Genes: 1122152_._3_._peg_._1043 or 1122152_._3_._peg_._1044

114. D-mannose-6-phosphate aldose-ketose-isomerase (rxn00559_c), EC 5.3.1.8
   D-mannose-6-phosphate <=> D-fructose-6-phosphate  (cytosol)
   Genes: 1122152_._3_._peg_._67

115. D-glucose-6-phosphate aldose-ketose-isomerase (rxn00558_c), EC 5.3.1.9
   D-glucose-6-phosphate <=> D-fructose-6-phosphate  (cytosol)
   Genes: 1122152_._3_._peg_._73

116. Maltodextrin glucosidase (maltoheptaose) (rxn08936_c)
   H2O + Maltoheptaose <=> D-Glucose + Maltohexaose  (cytosol)
   Genes: 1122152_._3_._peg_._1233